One subsystem of GintestinalisAssemblageBGS (maureencarey/paradigm), a genome-scale metabolic model of an organism or community that the file does not name: 3 reactions and 5 genes.
The model file names no subsystems; reactions are grouped by the subsystem or pathway that their identifiers have in BiGG, VMH, KEGG or MetaCyc, so a group may be only a fragment of its pathway.

reaction | equation | compartment | EC | gene rule | PMID
CTP synthase (glutamine) | ATP + L-Glutamine + H2O + UTP => ADP + CTP + L-Glutamate + 2 H+ + Phosphate | cytosol | 6.3.4.2 | GL50581_2652-t26_1-p1 or GL50581_99-t26_1-p1 | -
Guanylate kinase  GMPdATP | DATP + GMP => DADP + GDP | cytosol | 2.7.4.8 | GL50581_435-t26_1-p1 | -
YUMP synthetase | Alpha-D-Ribose 5-phosphate + Uracil => H2O + Pseudouridine 5 phosphate C9H11N2O9P | cytosol | - | GL50581_1888-t26_1-p1 or GL50581_1974-t26_1-p1 | -

Subsystem: Purine and Pyrimidine Biosynthesis